One subsystem of AGORA2 Enterococcus faecalis B4267, a genome-scale metabolic model of Enterococcus faecalis B4267, version 2.01: 30 reactions and 36 genes.

- Water + Salicin 6-phosphate -> 2-(Hydroxymethyl)phenol + D-Glucose 6-phosphate in the cytosol. 6-phospho-beta-glucosidase (EC 3.2.1.86), encoded by SQE_RS19615 or SQE_RS19610 or SQE_RS10365 or SQE_RS09540 or SQE_RS15590 or SQE_RS11290 or SQE_RS19705. MetaNetX MNXR68225.
- D-Glucose 6-phosphate <-> beta-D-glucose 6-phosphate in the cytosol. alpha-D-Glucose 6-phosphate ketol-isomerase (EC 5.3.1.9), encoded by SQE_RS10390. MetaNetX MNXR69084.
- beta-D-glucose 6-phosphate <-> D-Fructose 6-phosphate in the cytosol. beta-D-Glucose 6-phosphate ketol-isomerase (EC 5.3.1.9), encoded by SQE_RS10390. MetaNetX MNXR82946.
- ATP + D-Fructose 6-phosphate -> ADP + D-Fructose 1,6-bisphosphate + proton in the cytosol. Phosphofructokinase (EC 2.7.1.11), encoded by 1157404.3.1097_22.peg. MetaNetX MNXR102507.
- D-Fructose 1,6-bisphosphate <-> Dihydroxyacetone phosphate + Glyceraldehyde 3-phosphate in the cytosol. Fructose-Bisphosphate Aldolase (EC 4.1.2.13), encoded by 1157404.3.1216_5.peg. Rhea 14732; KEGG R01068; MetaNetX MNXR99459.
- Dihydroxyacetone phosphate <-> Glyceraldehyde 3-phosphate in the cytosol. Triose-Phosphate Isomerase (EC 5.3.1.1), encoded by 1157404.3.1970_45.peg. KEGG R01015; MetaNetX MNXR104918.
- Glyceraldehyde 3-phosphate + Nicotinamide adenine dinucleotide + hydrogenphosphate <-> 3-Phospho-D-glyceroyl phosphate + proton + Nicotinamide adenine dinucleotide - reduced in the cytosol. Glyceraldehyde-3-Phosphate Dehydrogenase (EC 1.2.1.12, 1.2.1.59), no gene assigned. Rhea 10303; KEGG R01061; MetaNetX MNXR100040.
- 3-Phospho-D-glycerate + ATP <-> 3-Phospho-D-glyceroyl phosphate + ADP in the cytosol. Phosphoglycerate Kinase (EC 2.7.2.3), encoded by 1157404.3.1971_30.peg. Rhea 14804; KEGG R01512; MetaNetX MNXR102538.
- D-Fructose 1,6-bisphosphate + Water -> D-Fructose 6-phosphate + hydrogenphosphate in the cytosol. Fructose-Bisphosphatase (EC 3.1.3.11), encoded by 1157404.3.1540_9.peg. MetaNetX MNXR99465.
- D-Glucose 6-phosphate <-> D-Fructose 6-phosphate in the cytosol. Glucose-6-Phosphate Isomerase (EC 5.3.1.9), encoded by 1157404.3.1457_27.peg or 1157404.3.1526_27.peg. MetaNetX MNXR102535.
- beta D-Glucose 1-phosphate <-> beta-D-glucose 6-phosphate in the cytosol. phosphoglucomutase (EC 5.4.2.2), encoded by SQE_RS08080 or SQE_RS18665. MetaNetX MNXR6562.
- D-Glucose 1-phosphate <-> D-Glucose 6-phosphate in the cytosol. Phosphoglucomutase (EC 5.4.2.2, 5.4.2.5, 5.4.2.8), no gene assigned. KEGG R08639; MetaNetX MNXR102548.
- Water + Salicin 6-phosphate -> 2-(Hydroxymethyl)phenol + beta-D-glucose 6-phosphate in the cytosol. Salicin 6 phosphate glucohydrolase (EC 3.2.1.86), encoded by SQE_RS19705 or SQE_RS11290 or SQE_RS09540 or SQE_RS15590 or SQE_RS19615 or SQE_RS10365 or SQE_RS19610. MetaNetX MNXR54928.
- Arbutin 6-phosphate + Water -> D-Glucose 6-phosphate + Hydroquinone in the cytosol. Arbutin 6-phosphate glucohydrolase (EC 3.2.1.86), encoded by SQE_RS15590 or SQE_RS09540 or SQE_RS10365 or SQE_RS19615 or SQE_RS19610 or SQE_RS11290 or SQE_RS19705. MetaNetX MNXR80352.
- Arbutin 6-phosphate + Water -> beta-D-glucose 6-phosphate + Hydroquinone in the cytosol. Arbutin 6-phosphate glucohydrolase (EC 3.2.1.86), encoded by SQE_RS15590 or SQE_RS09540 or SQE_RS19610 or SQE_RS19615 or SQE_RS10365 or SQE_RS19705 or SQE_RS11290. MetaNetX MNXR79708.
- Acetate + ATP + Coenzyme A -> Acetyl-CoA + AMP + Diphosphate in the cytosol. Acetyl Coenzyme A Synthetase (EC 6.2.1.1), no gene assigned. Rhea 23179; KEGG R00235; MetaNetX MNXR95413.
- S-Acetyldihydrolipoamide + Coenzyme A <-> Acetyl-CoA + dihydrolipoamide in the cytosol. pyruvate dehydrogenase (dihydrolipoamide) reversible (EC 2.3.1.12), encoded by SQE_RS10090. MetaNetX MNXR55828.
- dihydrolipoamide + Nicotinamide adenine dinucleotide -> proton + lipoamide + Nicotinamide adenine dinucleotide - reduced in the cytosol. pyruvate dehydrogenase (dihydrolipoamide dehydrogenase) (EC 1.8.1.4), encoded by SQE_RS10095 or SQE_RS17380. MetaNetX MNXR55548.
- Ethanol + Nicotinamide adenine dinucleotide <-> Acetaldehyde + proton + Nicotinamide adenine dinucleotide - reduced in the cytosol. alcohol dehydrogenase (ethanol) (EC 1.1.1.1, 1.1.1.71), encoded by SQE_RS12320 or SQE_RS11425 or SQE_RS07805. Rhea 25293; KEGG R00754; MetaNetX MNXR95725.
- 6-Phospho-beta-D-glucosyl-(1,4)-D-glucose + Water -> D-Glucose 6-phosphate + D-glucose in the cytosol. 6-phospho-beta-glucosidase (EC 3.2.1.86), encoded by SQE_RS11290 or SQE_RS19705 or SQE_RS10365 or SQE_RS19615 or SQE_RS19610 or SQE_RS09540 or SQE_RS15590. MetaNetX MNXR93692.
- beta D-glucose <-> D-glucose in the cytosol. aldose 1-epimerase (glucose), reversible (EC 5.1.3.3), encoded by SQE_RS08690 or SQE_RS08075. MetaNetX MNXR93728.
- ATP + D-glucose -> ADP + D-Glucose 6-phosphate + proton in the cytosol. Hexokinase (D-Glucose:ATP) (EC 2.7.1.1, 2.7.1.2), encoded by SQE_RS16465. Rhea 17828; KEGG R00299; MetaNetX MNXR100612.
- D-Glycerate 2-phosphate <-> Water + Phosphoenolpyruvate in the cytosol. Enolase (EC 4.2.1.11), encoded by 1157404.3.1969_3.peg. Rhea 10167; KEGG R00658; MetaNetX MNXR97932.
- ADP + proton + Phosphoenolpyruvate -> ATP + Pyruvate in the cytosol. Pyruvate Kinase (EC 2.7.1.40), encoded by 1157404.3.1098_36.peg. Rhea 18160; KEGG R00200; MetaNetX MNXR103371.
- L-lactate + Nicotinamide adenine dinucleotide <-> proton + Nicotinamide adenine dinucleotide - reduced + Pyruvate in the cytosol. L-Lactate Dehydrogenase (EC 1.1.1.27), encoded by SQE_RS05225 or SQE_RS06590. Rhea 23447; KEGG R00703; MetaNetX MNXR101040.
- ATP + hydrogenphosphate + Pyruvate -> AMP + proton + Phosphoenolpyruvate + Diphosphate in the cytosol. Pyruvate,phosphate dikinase. (EC 2.7.9.1), encoded by SQE_RS08415. MetaNetX MNXR4389.
- ATP + D-Fructose 1-phosphate -> ADP + D-Fructose 1,6-bisphosphate + proton in the cytosol. fructose-1-phosphate kinase (EC 2.7.1.56), encoded by (SQE_RS06970 or SQE_RS06850) and (SQE_RS06850 or SQE_RS12230). MetaNetX MNXR2301.
- ATP + beta D-glucose -> ADP + beta-D-glucose 6-phosphate + proton in the cytosol. ATPD-glucose 6-phosphotransferase (EC 2.7.1.1), encoded by SQE_RS16465. MetaNetX MNXR5673.
- ATP + D-Tagatose 6-phosphate -> ADP + proton + D-Tagatose 1,6-biphosphate in the cytosol. Phosphofructokinase (EC 2.7.1.11), encoded by ((SQE_RS06850 or SQE_RS06970) and (SQE_RS12230 or SQE_RS06850)) or SQE_RS08520. MetaNetX MNXR4173.
- D-Glycerate 2-phosphate <-> 3-Phospho-D-glycerate in the cytosol. Phosphoglycerate Mutase (EC 5.4.2.1, 5.4.2.11, 5.4.2.12), encoded by 1157404.3.189_33.peg. Rhea 15904; KEGG R01518; MetaNetX MNXR102547.

Subsystem: Glycolysis/gluconeogenesis